Flavonoid, isoflavonoid, and polyphenol metabolism in Proteus mirabilis HI4320
Subsystem of AGORA2 Proteus mirabilis HI4320, a genome-scale metabolic model of Proteus mirabilis HI4320, version 2.01. It holds 19 reactions and 13 genes.
Reactions are grouped by the subsystem they have in other AGORA2 strains.

1. S-Adenosyl-L-methionine:zymosterol C-methyltransferase
   S-Adenosyl-L-methionine + zymosterol <-> S-Adenosyl-L-homocysteine + Fecosterol + H+  (cytoplasm)
   Genes: PMI_RS11465 [WP_004245521.1] or PMI_RS11465

2. S-Adenosyl-L-methionine: Cycloartenol Methyltransferase
   S-Adenosyl-L-methionine + Cycloartenol <-> 24-Methylenecycloartanol + S-Adenosyl-L-homocysteine + H+  (cytoplasm)
   Genes: PMI_RS11465 or PMI_RS11465 [WP_004245521.1]

3. S-Adenosyl-L-methionine:cytochrome-c-L-lysine N6-methyltransferase
   Protein N6,N6-dimethyl-L-lysine + S-Adenosyl-L-methionine <-> Protein N6,N6,N6-trimethyl-L-lysine + S-Adenosyl-L-homocysteine  (cytoplasm)
   Genes: ubiG [PMI_RS08505]

4. S-Adenosyl-L-methionine:calmodulin-L-lysine N6-methyltransferase
   S-Adenosyl-L-methionine + Calmodulin L-lysine <-> S-Adenosyl-L-homocysteine + Calmodulin N6-methyl-L-lysine + H+  (cytoplasm)
   Genes: ubiG [PMI_RS08505]

5. S-adenosyl-L-methionine:16-methoxy-2,3-dihydro-3-hydroxytabersonine N-methyltransferase
   16-Methoxy-2,3-dihydro-3-hydroxytabersonine + S-Adenosyl-L-methionine <-> S-Adenosyl-L-homocysteine + Deacetoxyvindoline + H+  (cytoplasm)
   Genes: panB [WP_004247283.1] or panB [PMI_RS00945]

6. S-Adenosyl-L-methionine:5,7,4-trihydroxyflavone 4-O-methyltransferase
   S-Adenosyl-L-methionine + Apigenin <-> Acacetin + S-Adenosyl-L-homocysteine + H+  (cytoplasm)
   Genes: cfa [PMI_RS06770] or cfa [WP_004243144.1]

7. hydroxycinnamoyl-CoA:anthocyanidin 3,5-diglucoside 5-O-glucoside-6-O-hydroxycinnamoyltransferase
   Caffeoyl-CoA + Pelargonidin 3,5-di-beta-D-glucoside <-> CoA + H+ + Pelargonidin 3-glucoside 5-caffeoylglucoside  (cytoplasm)
   Genes: glmU [PMI_RS15185]

8. hydroxycinnamoyl-CoA:anthocyanidin 3,5-diglucoside 5-O-glucoside-6-O-hydroxycinnamoyltransferase
   Caffeoyl-CoA + Delphinidin 3,5-diglucoside <-> CoA + Delphinidin 3-glucoside 5-caffoyl-glucoside + H+  (cytoplasm)
   Genes: glmU [PMI_RS15185]

9. hydroxycinnamoyl-CoA:anthocyanidin 3,5-diglucoside 5-O-glucoside-6-O-hydroxycinnamoyltransferase
   4-coumaroyl-CoA(4-) + Pelargonidin 3,5-di-beta-D-glucoside <-> Pelargonidin 3-O-beta-D-glucoside 5-O-(6-coumaroyl-beta-D-glucoside) + CoA  (cytoplasm)
   Genes: glmU [PMI_RS15185]

10. hydroxycinnamoyl-CoA:anthocyanidin 3,5-diglucoside 5-O-glucoside-6-O-hydroxycinnamoyltransferase
   4-coumaroyl-CoA(4-) + Delphinidin 3,5-diglucoside <-> Delphinidin 3-O-beta-D-glucoside 5-O-(6-coumaroyl-beta-D-glucoside) + CoA  (cytoplasm)
   Genes: glmU [PMI_RS15185]

11. hydroxycinnamoyl-CoA:anthocyanidin 3,5-diglucoside 5-O-glucoside-6-O-hydroxycinnamoyltransferase
   Caffeoyl-CoA + Cyanin <-> Cyanidin 3-glucoside 5-caffeoylglucoside + CoA + H+  (cytoplasm)
   Genes: glmU [PMI_RS15185]

12. hydroxycinnamoyl-CoA:anthocyanidin 3,5-diglucoside 5-O-glucoside-6-O-hydroxycinnamoyltransferase
   4-coumaroyl-CoA(4-) + Cyanin <-> Cyanidin 3-O-beta-D-glucoside 5-O-(6-coumaroyl-beta-D-glucoside) + CoA  (cytoplasm)
   Genes: glmU [PMI_RS15185]

13. Malonyl-CoA:anthranilate N-malonyltransferase
   anthranilate + Malonyl-CoA <-> CoA + N-Malonylanthranilate  (cytoplasm)
   Genes: dapD [WP_004245480.1] or dapD [PMI_RS11300]

14. (R)-mandelate:NAD+ 2-oxidoreductase
   NAD+ + (R)-Mandelate <-> Benzoylformate + H+ + NADH  (cytoplasm)
   Genes: asd [PMI_RS15520] or PMI_RS08780 [WP_004243737.1] or asd [WP_004249769.1]

15. quercetin:oxygen 2,3-oxidoreductase (decyclizing)
   O2 + Quercetin <-> 2-Protocatechoylphloroglucinolcarboxylate + carbon monoxide  (cytoplasm)
   Genes: PMI_RS14910 [WP_004249849.1] or PMI_RS10860 [WP_012368282.1] or PMI_RS17240 [WP_012368745.1]

16. (R)-(+)-Citronellal:NAD+ Oxidoreductase
   H2O + NAD+ + (R)-(+)-Citronellal <-> Citronellate + 2 H+ + NADH  (cytoplasm)
   Genes: asd [PMI_RS15520] or PMI_RS08780 [WP_004243737.1] or asd [WP_004249769.1]

17. (S)-(-)-Citronellal:NAD+ Oxidoreductase
   H2O + NAD+ + (S)-3,7-Dimethyloct-6-enal <-> Citronellate + 2 H+ + NADH  (cytoplasm)
   Genes: PMI_RS08780 [WP_004243737.1] or asd [WP_004249769.1] or asd [PMI_RS15520]

18. violaxanthin-neoxanthin isomerase (epoxide-opening)
   Violaxanthin <-> Neoxanthin  (cytoplasm)
   Genes: gpmB [PMI_RS18490] or gpmA [PMI_RS02910]

19. violaxanthin-neoxanthin isomerase (epoxide-opening)
   9-cis-Neoxanthin <-> 9-cis-Violaxanthin  (cytoplasm)
   Genes: gpmB [PMI_RS18490] or gpmA [PMI_RS02910]

Genes: PMI_RS11465, ubiG, glmU, dapD, panB, asd, PMI_RS08780, PMI_RS14910, PMI_RS10860, PMI_RS17240, cfa, gpmB, gpmA